Cardiolipin Biosynthesis CL(i-13:0/a-17:0/a-25:0/i-15:0) (SMP0056009, PW056927)

Organism: Homo sapiens
Category: Disease

Reactions and transport
1. NADH + Dihydroxyacetone phosphate + Hydrogen Ion => NAD + Glycerol 3-phosphate; enzyme: Glycerol-3-phosphate dehydrogenase [NAD(+)], cytoplasmic (GPD1)
2. Isotridecanoyl-CoA + Glycerol 3-phosphate => Coenzyme A + LPA(i-13:0/0:0); enzyme: Glycerol-3-phosphate acyltransferase 1, mitochondrial (GPAM)
3. Anteisoheptadecanoyl-CoA + LPA(i-13:0/0:0) => Coenzyme A + PA(i-13:0/a-17:0); enzyme: 1-acyl-sn-glycerol-3-phosphate acyltransferase epsilon (AGPAT5)
4. Cytidine triphosphate + PA(i-13:0/a-17:0) => CDP-DG(i-13:0/a-17:0) + Pyrophosphate; enzyme: Phosphatidate cytidylyltransferase 2 (CDS2); EC 2.7.7.41
5. CDP-DG(i-13:0/a-17:0) + Glycerol 3-phosphate => Cytidine monophosphate + PGP(i-13:0/a-17:0); enzyme: CDP-diacylglycerol--glycerol-3-phosphate 3-phosphatidyltransferase, mitochondrial (PGS1); EC 2.7.8.5
6. Water + PGP(i-13:0/a-17:0) => PG(i-13:0/a-17:0) + Phosphate; enzyme: Phosphatidylglycerophosphatase and protein-tyrosine phosphatase 1 (PTPMT1)
7. CDP-DG(a-25:0/i-15:0) + PG(i-13:0/a-17:0) => Cytidine monophosphate + CL(i-13:0/a-17:0/a-25:0/i-15:0); enzyme: Cardiolipin synthase (CRLS1)

Linked pathways
Glycolysis via Dihydroxyacetone phosphate

Proteins
Phosphatidate cytidylyltransferase 2 (CDS2, O95674); Cardiolipin synthase (CRLS1, Q9UJA2); CDP-diacylglycerol--glycerol-3-phosphate 3-phosphatidyltransferase, mitochondrial (PGS1, Q32NB8); Glycerol-3-phosphate acyltransferase 1, mitochondrial (GPAM, Q9HCL2); Glycerol-3-phosphate dehydrogenase [NAD(+)], cytoplasmic (GPD1, P21695); Phosphatidylglycerophosphatase and protein-tyrosine phosphatase 1 (PTPMT1, Q8WUK0); 1-acyl-sn-glycerol-3-phosphate acyltransferase epsilon (AGPAT5, Q9NUQ2)

Metabolites
Anteisoheptadecanoyl-CoA; CDP-DG(a-25:0/i-15:0); CDP-DG(i-13:0/a-17:0); CL(i-13:0/a-17:0/a-25:0/i-15:0); Coenzyme A; Cytidine monophosphate; Cytidine triphosphate; Dihydroxyacetone phosphate; Glycerol 3-phosphate; Hydrogen Ion; Isotridecanoyl-CoA; LPA(i-13:0/0:0); NAD; NADH; PA(i-13:0/a-17:0); PG(i-13:0/a-17:0); PGP(i-13:0/a-17:0); Phosphate; Pyrophosphate; Water

Summary
Cardiolipin (CL) is an important component of the inner mitochondrial membrane where it constitutes about 20% of the total lipid composition. It is essential for the optimal function of numerous enzymes that are involved in mitochondrial energy metabolism. (Wikipedia) Cardiolipin biosynthesis occurs mainly in the mitochondria, but there also exists an alternative synthesis route for CDP-diacylglycerol that takes place in the endoplasmic reticulum. This second route may supplement this pathway. All membrane-localized enzymes are coloured dark green in the image. First, dihydroxyacetone phosphate (or glycerone phosphate) from glycolysis is used by the cytosolic enzyme glycerol-3-phosphate dehydrogenase [NAD(+)] to synthesize sn-glycerol 3-phosphate. Second, the mitochondrial outer membrane enzyme glycerol-3-phosphate acyltransferase esterifies an acyl-group to the sn-1 position of sn-glycerol 3-phosphate to form 1-acyl-sn-glycerol 3-phosphate (lysophosphatidic acid or LPA). Third, the enzyme 1-acyl-sn-glycerol-3-phosphate acyltransferase converts LPA into phosphatidic acid (PA or 1,2-diacyl-sn-glycerol 3-phosphate) by esterifying an acyl-group to the sn-2 position of the glycerol backbone. PA is then transferred to the inner mitochondrial membrane to continue cardiolipin synthesis. Fourth, magnesium-dependent phosphatidate cytidylyltransferase catalyzes the conversion of PA into CDP-diacylglycerol. Fifth, CDP-diacylglycerol--glycerol-3-phosphate 3-phosphatidyltransferase synthesizes phosphatidylglycerophosphate (PGP). Sixth, phosphatidylglycerophosphatase and protein-tyrosine phosphatase dephosphorylates PGP to form phosphatidylglycerol (PG). Last, cardiolipin synthase catalyzes the synthesis of cardiolipin by transferring a phosphatidyl group from a second CDP-diacylglycerol to PG. It requires a divalent metal cation cofactor. Newly synthesized cardiolipins undergo remodeling, a process carried out by the enzyme tafazzin. A mutated tafazzin gene disrupts this post-synthetic remodeling and causes Barth syndrome (BTHS), an X-linked human disease (PMID: 16973164). BTHS patients seem to lack acyl specificity and consequently, many potential cardiolipin species can exist (PMID: 16226238).

References
PMID 16678169, PMID 21173190, PMID 22409430, PMID 18238778, PMID 16460752, PMID 24549054, PMID 7772607, PMID 14702039, PMID 17974005